One subsystem of AGORA2 Lachnospira nov ERR1022394, a genome-scale metabolic model of Lachnospira nov ERR1022394, version 2.01: 5 reactions and 4 genes.
Reactions are grouped by the subsystem they have in other AGORA2 strains.

reaction | equation | compartment | EC | gene rule | PMID
Coproporphyrinogen Oxidase (O2 Required) | Coproporphyrinogen III + 2 H+ + O2 -> 2 CO2 + 2 H2O + Protoporphyrinogen IX | cytoplasm | 1.3.3.3 | ERR1022394.contigs.RAST.CDS.2339 | -
glutamate-1-semialdehyde aminotransferase | L-Glutamate 1-semialdehyde <-> 5-Amino-4-oxopentanoate | cytoplasm | 5.4.3.8 | ERR1022394.contigs.RAST.CDS.2330 | -
Porphobilinogen Synthase | 2 5-Amino-4-oxopentanoate -> 2 H2O + H+ + Porphobilinogen | cytoplasm | 4.2.1.24 | ERR1022394.contigs.RAST.CDS.2331 | -
Hydroxymethylbilane Synthase | H2O + 4 Porphobilinogen -> Hydroxymethylbilane + 4 Ammonium | cytoplasm | 2.5.1.61, 4.3.1.8 | ERR1022394.contigs.RAST.CDS.2328 | -
Uroporphyrinogen-Iii Synthase | Hydroxymethylbilane -> H2O + Uroporphyrinogen III | cytoplasm | 4.2.1.75 | - | -

Genes: ERR1022394.contigs.RAST.CDS.2339, ERR1022394.contigs.RAST.CDS.2330, ERR1022394.contigs.RAST.CDS.2328, ERR1022394.contigs.RAST.CDS.2331

Subsystem: Heme synthesis